Model Exported from COBRA Toolbox (jensenlab/BacterAI): Methane metabolism
Organism: an organism or community that the file does not name
3 reactions and 3 genes.
The model file names no subsystems; reactions are grouped by the subsystem or pathway that their identifiers have in BiGG, VMH, KEGG or MetaCyc, so a group may be only a fragment of its pathway.

reaction | equation | compartment | EC | gene rule | PMID
ATP:D-fructose-6-phosphate 1-phosphotransferase | ATP + D-fructose-6-phosphate → ADP + H+ + D-fructose-1,6-bisphosphate | cytosol | 2.7.1.11 | SMU_1191 | -
D-Fructose-1,6-bisphosphate D-glyceraldehyde-3-phosphate-lyase | D-fructose-1,6-bisphosphate ⇌ Glycerone-phosphate + Glyceraldehyde3-phosphate | cytosol | 4.1.2.13 | SMU_99 | -
D-Fructose-1,6-bisphosphate 1-phosphohydrolase | H2O + D-fructose-1,6-bisphosphate → Phosphate + D-fructose-6-phosphate | cytosol | 3.1.3.11 | SMU_Gap12 | -

Genes: SMU_1191, SMU_99, SMU_Gap12